Tryptophan metabolism in Escherichia coli P0304816 13
Subsystem of AGORA2 Escherichia coli P0304816 13, a genome-scale metabolic model of Escherichia coli P0304816 13, version 2.01. It holds 11 reactions and 12 genes.

- 2 Acetyl-CoA <=> Acetoacetyl-CoA + Coenzyme A in the cytosol. Acetyl Coenzyme A C-Acetyltransferase (EC 2.3.1.9), encoded by (ECP030481613_RS04615 or ECP030481613_RS12350) or (ECP030481613_RS12350 or ECP030481613_RS04615 or ECP030481613_RS10005). Rhea 21039; KEGG R00238; MetaNetX MNXR95194.
- chorismate + L-glutamine => anthranilate + L-glutamate + proton + Pyruvate in the cytosol. anthranilate synthase (EC 4.1.3.27), encoded by 1116189.3.1369_2_5.peg or 1116189.3.1370_1.peg. MetaNetX MNXR32743.
- anthranilate + 5-Phospho-alpha-D-ribose 1-diphosphate => Diphosphate + N-(5-Phospho-D-ribosyl)anthranilate in the cytosol. anthranilate phosphoribosyltransferase (EC 2.4.2.18), encoded by 1116189.3.1369_2_5.peg. MetaNetX MNXR68365.
- N-(5-Phospho-D-ribosyl)anthranilate <=> 1-(2-Carboxyphenylamino)-1-deoxy-D-ribulose 5-phosphate in the cytosol. phosphoribosylanthranilate isomerase (EC 5.3.1.24), encoded by 1116189.3.1368_9_6.peg. MetaNetX MNXR4422.
- 1-(2-Carboxyphenylamino)-1-deoxy-D-ribulose 5-phosphate + proton => C-(3-Indolyl)-glycerol 3-phosphate + Carbon dioxide + Water in the cytosol. indole-3-glycerol-phosphate synthase (EC 4.1.1.48), encoded by 1116189.3.1368_9_6.peg. MetaNetX MNXR3091.
- C-(3-Indolyl)-glycerol 3-phosphate + L-serine => Glyceraldehyde 3-phosphate + Water + L-tryptophan in the cytosol. tryptophan synthase (indoleglycerol phosphate) (EC 4.2.1.20), encoded by 1116189.3.1366_10.peg or 1116189.3.1367_11.peg. MetaNetX MNXR7565.
- C-(3-Indolyl)-glycerol 3-phosphate <=> Glyceraldehyde 3-phosphate + Indole in the cytosol. (1S,2R)-1-C-(indol-3-yl)glycerol 3-phosphate (EC 4.2.1.20), encoded by ECP030481613_RS17495 and ECP030481613_RS17490. MetaNetX MNXR9546.
- Indole + L-serine => Water + L-tryptophan in the cytosol. tryptophan synthase (indole) (EC 4.2.1.122, 4.2.1.20), encoded by ECP030481613_RS17490 and ECP030481613_RS17495.
- O2 + L-tryptophan => Carbon dioxide + Water + Indole-3-acetamide in the cytosol. Tryptophan 2-monooxygenase (EC 1.13.12.3), no gene assigned. MetaNetX MNXR7538.
- Water + L-tryptophan => Indole + Ammonium + Pyruvate in the cytosol. Tryptophanase (L-tryptophan) irreversible, no gene assigned.
- chorismate + Ammonium => anthranilate + Water + proton + Pyruvate in the cytosol. anthranilate synthase 2 (EC 4.1.3.27), encoded by ECP030481613_RS17475 and ECP030481613_RS17480. MetaNetX MNXR81688.

Genes: ECP030481613_RS04615, ECP030481613_RS12350, ECP030481613_RS10005, 1116189.3.1369_2_5.peg, 1116189.3.1370_1.peg, ECP030481613_RS17475, ECP030481613_RS17480, 1116189.3.1368_9_6.peg, 1116189.3.1366_10.peg, 1116189.3.1367_11.peg, ECP030481613_RS17490, ECP030481613_RS17495